# Nucleotide metabolism - Salmonella enterica subsp. enterica serovar Typhimurium DT104
KEGG pathway send01232
Organism: Salmonella enterica subsp. enterica serovar Typhimurium DT104 (Prokaryotes > Bacteria > Enterobacteria > Salmonella)
Genes are placed on KEGG's reference pathway by orthology. The organism may not use every step.
Class: Pathway map

[Deoxyribonucleotide biosynthesis, ADP/GDP/CDP/UDP => dATP/dGTP/dCTP/dUTP (module M00053, complete in this genome)]
1. ADP => dADP. dADP + Thioredoxin disulfide + H2O <=> Thioredoxin + ADP (R02017, EC 1.17.4.1). Catalysed by ribonucleoside-diphosphate reductase alpha chain: nrdA (DT104_23351), nrdE (DT104_28091); ribonucleoside-diphosphate reductase beta chain: nrdB (DT104_23361), nrdF (DT104_28101).
2. dADP <=> dATP. ATP + dADP <=> ADP + dATP (R01137, EC 2.7.4.6). Catalysed by nucleoside-diphosphate kinase: ndk (DT104_25781).
3. New starting compound: GDP => dGDP. dGDP + Thioredoxin disulfide + H2O <=> GDP + Thioredoxin (R02019, EC 1.17.4.1). Catalysed by ribonucleoside-diphosphate reductase alpha chain: nrdA, nrdE; ribonucleoside-diphosphate reductase beta chain: nrdB, nrdF.
4. dGDP <=> dGTP. ATP + dGDP <=> ADP + dGTP (R01857, EC 2.7.4.6). Catalysed by nucleoside-diphosphate kinase: ndk.
5. New starting compound: CDP => dCDP. dCDP + Thioredoxin disulfide + H2O <=> Thioredoxin + CDP (R02024, EC 1.17.4.1). Catalysed by ribonucleoside-diphosphate reductase alpha chain: nrdA, nrdE; ribonucleoside-diphosphate reductase beta chain: nrdB, nrdF.
6. dCDP <=> dCTP. ATP + dCDP <=> ADP + dCTP (R02326, EC 2.7.4.6). Catalysed by nucleoside-diphosphate kinase: ndk.
7. New starting compound: UDP <=> dUDP. dUDP + Thioredoxin disulfide + H2O <=> Thioredoxin + UDP (R02018, EC 1.17.4.1). Catalysed by ribonucleoside-diphosphate reductase alpha chain: nrdA, nrdE; ribonucleoside-diphosphate reductase beta chain: nrdB, nrdF.
8. dUDP <=> dUTP. ATP + dUDP <=> ADP + dUTP (R02331, EC 2.7.4.6). Catalysed by nucleoside-diphosphate kinase: ndk.

[Pyrimidine deoxyribonucleotide biosynthesis, UDP => dTTP (module M00938, complete in this genome)]
1. UDP <=> dUDP. Reaction R02018 (nrdA, nrdE, nrdB, nrdF), as in step 7 of module M00053.
2. dUDP <=> dUTP. Reaction R02331 (ndk), as in step 8 of module M00053.
3. dUTP => dUMP. dUTP + H2O <=> dUMP + Diphosphate (R02100, EC 3.6.1.23). Catalysed by dUTP diphosphatase: dut (DT104_37151).
4. dUMP => dTMP. dUMP + 5,10-Methylenetetrahydrofolate <=> Dihydrofolate + dTMP (R02101, EC 2.1.1.45). Catalysed by thymidylate synthase: thyA (DT104_29971).
5. dTMP => dTDP. ATP + dTMP <=> ADP + dTDP (R02094, EC 2.7.4.9). Catalysed by dTMP kinase: tmk (DT104_11801).
6. dTDP <=> dTTP. ATP + dTDP <=> ADP + dTTP (R02093, EC 2.7.4.6). Catalysed by nucleoside-diphosphate kinase: ndk.

[Guanine ribonucleotide biosynthesis, IMP => GDP,GTP (module M00050, complete in this genome)]
1. IMP => Xanthosine 5'-phosphate. IMP + NAD+ + H2O <=> Xanthosine 5'-phosphate + NADH + H+ (R01130, EC 1.1.1.205). Catalysed by IMP dehydrogenase: guaB (DT104_25631).
2. Xanthosine 5'-phosphate => GMP. ATP + Xanthosine 5'-phosphate + Ammonia <=> AMP + Diphosphate + GMP (R01230, EC 6.3.5.2). Catalysed by GMP synthase (glutamine-hydrolysing): DT104_24901, guaA (DT104_25621). Alternatively: ATP + Xanthosine 5'-phosphate + L-Glutamine + H2O <=> AMP + Diphosphate + GMP + L-Glutamate (R01231, EC 6.3.5.2). Catalysed by GMP synthase (glutamine-hydrolysing): DT104_24901, guaA.
3. GMP <=> GDP. ATP + GMP <=> ADP + GDP (R00332, EC 2.7.4.8). Catalysed by guanylate kinase: gmk (DT104_37241).
4. GDP <=> GTP. ATP + GDP <=> ADP + GTP (R00330, EC 2.7.4.6). Catalysed by nucleoside-diphosphate kinase: ndk.

[Pyrimidine ribonucleotide biosynthesis, UMP => UDP/UTP,CDP/CTP (module M00052, complete in this genome)]
1. UMP <=> UDP. ATP + UMP <=> ADP + UDP (R00158, EC 2.7.4.22). Catalysed by uridylate kinase: pyrH (DT104_02231).
2. UDP <=> UTP. ATP + UDP <=> ADP + UTP (R00156, EC 2.7.4.6). Catalysed by nucleoside-diphosphate kinase: ndk.
3. UTP => CTP. ATP + UTP + Ammonia <=> ADP + Orthophosphate + CTP (R00571, EC 6.3.4.2). Catalysed by CTP synthase: pyrG (DT104_29511). Alternatively: ATP + UTP + L-Glutamine + H2O <=> ADP + Orthophosphate + CTP + L-Glutamate (R00573, EC 6.3.4.2). Catalysed by CTP synthase: pyrG.
4. CTP <=> CDP. ATP + CDP <=> ADP + CTP (R00570, EC 2.7.4.6). Catalysed by nucleoside-diphosphate kinase: ndk.

[Adenine ribonucleotide biosynthesis, IMP => ADP,ATP (module M00049, complete in this genome)]
1. IMP => N6-(1,2-Dicarboxyethyl)-AMP. GTP + IMP + L-Aspartate <=> GDP + Orthophosphate + N6-(1,2-Dicarboxyethyl)-AMP (R01135, EC 6.3.4.4). Catalysed by adenylosuccinate synthase: purA (DT104_43541).
2. N6-(1,2-Dicarboxyethyl)-AMP => AMP. N6-(1,2-Dicarboxyethyl)-AMP <=> Fumarate + AMP (R01083, EC 4.3.2.2). Catalysed by adenylosuccinate lyase: purB (DT104_12121).
3. AMP <=> ADP. ATP + AMP <=> 2 ADP (R00127, EC 2.7.4.3). Catalysed by adenylate kinase: adk (DT104_05311).
4. ADP <=> ATP. ATP + NDP <=> ADP + Nucleoside triphosphate (R00331, EC 2.7.4.6). Catalysed by nucleoside-diphosphate kinase: ndk.

[Adenine ribonucleotide degradation, AMP => Urate (module M00958, partly present)]
1. AMP => IMP. Reaction R00181. No gene is listed for this step.
2. IMP => Inosine. IMP + H2O <=> Inosine + Orthophosphate (R01126, EC 3.1.3.5, 3.1.3.-). Catalysed by 5'-nucleotidase: nagD (DT104_07041); 5'/3'-nucleotidase: surE (DT104_29251); GMP/IMP 5'-nucleotidase: yrfG (DT104_34801).
3. From the substrate of step 1: AMP => Adenosine. AMP + H2O <=> Adenosine + Orthophosphate (R00183, EC 3.1.3.5). Catalysed by 5'-nucleotidase: nagD; 5'/3'-nucleotidase: surE.
4. Adenosine => Inosine. Adenosine + H2O <=> Inosine + Ammonia (R01560, EC 3.5.4.4). Catalysed by adenosine deaminase: add (DT104_14361); purine-nucleoside/S-methyl-5'-thioadenosine phosphorylase / adenosine deaminase: yfiH (DT104_27111).
5. Inosine <=> Hypoxanthine. Inosine + Orthophosphate <=> Hypoxanthine + alpha-D-Ribose 1-phosphate (R01863, EC 2.4.2.1). Catalysed by purine-nucleoside phosphorylase: xapA (DT104_24751); purine-nucleoside phosphorylase: deoD (DT104_45561); purine-nucleoside/S-methyl-5'-thioadenosine phosphorylase / adenosine deaminase: yfiH; purine/pyrimidine-nucleoside phosphorylase: yaiE (DT104_04351).
6. Hypoxanthine => Xanthine. Reaction R01768 or R01769. No gene is listed for this step.
7. Xanthine => Urate. Reaction R02103 or R02107. No gene is listed for this step.

[Guanine ribonucleotide degradation, GMP => Urate (module M00959, partly present)]
1. GMP => Guanosine. GMP + H2O <=> Guanosine + Orthophosphate (R01227, EC 3.1.3.5, 3.1.3.-). Catalysed by 5'-nucleotidase: nagD; 5'/3'-nucleotidase: surE; GMP/IMP 5'-nucleotidase: yrfG.
2. Guanosine <=> Guanine. Guanosine + Orthophosphate <=> Guanine + alpha-D-Ribose 1-phosphate (R02147, EC 2.4.2.1). Catalysed by purine-nucleoside phosphorylase: xapA; purine-nucleoside phosphorylase: deoD; purine-nucleoside/S-methyl-5'-thioadenosine phosphorylase / adenosine deaminase: yfiH; purine/pyrimidine-nucleoside phosphorylase: yaiE.
3. Guanine => Xanthine. Reaction R01676. No gene is listed for this step.
4. Xanthine => Urate. Reaction R02103 or R02107. No gene is listed for this step.

[Further reactions]
  AMP => Adenine. AMP + H2O <=> Adenine + D-Ribose 5-phosphate (R00182, EC 3.2.2.4). Catalysed by AMP nucleosidase: amn (DT104_20681); pyrimidine/purine-5'-nucleotide nucleosidase: ygdH (DT104_29671).
  Adenine <=> AMP. AMP + Diphosphate <=> Adenine + 5-Phospho-alpha-D-ribose 1-diphosphate (R00190, EC 2.4.2.7). Catalysed by adenine phosphoribosyltransferase: apt (DT104_05261).
  Hypoxanthine => IMP. IMP + Diphosphate <=> Hypoxanthine + 5-Phospho-alpha-D-ribose 1-diphosphate (R01132, EC 2.4.2.8). Catalysed by hypoxanthine phosphoribosyltransferase: hpt (DT104_01751).
  GMP => IMP. IMP + Ammonia + NADP+ <=> GMP + NADPH + H+ (R01134, EC 1.7.1.7). Catalysed by GMP reductase: guaC (DT104_01461).
  dGTP => Deoxyguanosine. dGTP + H2O <=> Deoxyguanosine + Triphosphate (R01856, EC 3.1.5.1). Catalysed by dGTPase: dgt (DT104_02131).
  dGMP => Deoxyguanosine. dGMP + H2O <=> Deoxyguanosine + Orthophosphate (R01968, EC 3.1.3.5, 3.1.3.89). Catalysed by 5'-nucleotidase: nagD; 5'/3'-nucleotidase: surE; 5'-nucleotidase: DT104_20561; 5'-deoxynucleotidase: DT104_23881.
  Deoxyguanosine <=> Guanine. Deoxyguanosine + Orthophosphate <=> Guanine + 2-Deoxy-D-ribose 1-phosphate (R01969, EC 2.4.2.1). Catalysed by purine-nucleoside phosphorylase: xapA; purine-nucleoside phosphorylase: deoD.
  Guanine => GMP. GMP + Diphosphate <=> Guanine + 5-Phospho-alpha-D-ribose 1-diphosphate (R01229, EC 2.4.2.22, 2.4.2.8). Catalysed by hypoxanthine phosphoribosyltransferase: hpt; xanthine phosphoribosyltransferase: gpt (DT104_03171).
  dGMP <=> dGDP. ATP + dGMP <=> ADP + dGDP (R02090, EC 2.7.4.8). Catalysed by guanylate kinase: gmk.
  CMP => Cytosine. CMP + H2O <=> Cytosine + D-Ribose 5-phosphate (R00510, EC 3.2.2.10). Catalysed by pyrimidine/purine-5'-nucleotide nucleosidase: ygdH.
  Cytosine => Uracil. Cytosine + H2O <=> Uracil + Ammonia (R00974, EC 3.5.4.1). Catalysed by cytosine/creatinine deaminase: codA (DT104_33271).
  Uracil => UMP. UMP + Diphosphate <=> Uracil + 5-Phospho-alpha-D-ribose 1-diphosphate (R00966, EC 2.4.2.9). Catalysed by uracil phosphoribosyltransferase: upp (DT104_25501).
  UMP => Uridine. UMP + H2O <=> Uridine + Orthophosphate (R00963, EC 3.1.3.5, 3.1.3.-). Catalysed by 5'-nucleotidase: nagD; 5'/3'-nucleotidase: surE; pyrimidine 5'-nucleotidase: DT104_45461.
  Uridine => UMP. ATP + Uridine <=> ADP + UMP (R00964, EC 2.7.1.48). Catalysed by uridine kinase: udk (DT104_21821).
  UMP => Uracil. UMP + H2O <=> Uracil + D-Ribose 5-phosphate (R12955, EC 3.2.2.10). Catalysed by pyrimidine/purine-5'-nucleotide nucleosidase: ygdH.
  Uridine => UMP. GTP + Uridine <=> GDP + UMP (R00968, EC 2.7.1.48). Catalysed by uridine kinase: udk.
  Uridine => Uracil. Uridine + H2O <=> Uracil + D-Ribose (R01080, EC 3.2.2.3, 3.2.2.8). Catalysed by pyrimidine-specific ribonucleoside hydrolase: ybeK (DT104_06911); non-specific riboncleoside hydrolase: yaaF (DT104_00521).
  Uridine <=> Uracil. Uridine + Orthophosphate <=> Uracil + alpha-D-Ribose 1-phosphate (R01876, EC 2.4.2.2, 2.4.2.3). Catalysed by uridine phosphorylase: udp (DT104_39821); purine/pyrimidine-nucleoside phosphorylase: yaiE.
  CMP => Cytidine. CMP + H2O <=> Cytidine + Orthophosphate (R00511, EC 3.1.3.5, 3.1.3.-). Catalysed by 5'-nucleotidase: nagD; 5'/3'-nucleotidase: surE; pyrimidine 5'-nucleotidase: DT104_45461.
  Cytidine => CMP. ATP + Cytidine <=> ADP + CMP (R00513, EC 2.7.1.48). Catalysed by uridine kinase: udk.
  CMP <=> CDP. ATP + CMP <=> ADP + CDP (R00512, EC 2.7.4.25). Catalysed by CMP/dCMP kinase: cmk (DT104_09541).
  Cytidine => CMP. GTP + Cytidine <=> GDP + CMP (R00517, EC 2.7.1.48). Catalysed by uridine kinase: udk.
  Cytidine => Uridine. Cytidine + H2O <=> Uridine + Ammonia (R01878, EC 3.5.4.5). Catalysed by cytidine deaminase: cdd (DT104_22431).
  Cytidine => Cytosine. Cytidine + H2O <=> Cytosine + D-Ribose (R02137, EC 3.2.2.8). Catalysed by pyrimidine-specific ribonucleoside hydrolase: ybeK; non-specific riboncleoside hydrolase: yaaF.
  Cytidine <=> Cytosine. Cytidine + Orthophosphate <=> Cytosine + alpha-D-Ribose 1-phosphate (R02296, EC 2.4.2.2). Catalysed by purine/pyrimidine-nucleoside phosphorylase: yaiE.
  dCTP => dCMP. dCTP + H2O <=> dCMP + Diphosphate (R01668, EC 3.6.1.65). Catalysed by (d)CTP diphosphatase: DT104_12771.
  dUMP => dUDP. ATP + dUMP <=> ADP + dUDP (R02098, EC 2.7.4.9). Catalysed by dTMP kinase: tmk.
  dUMP => Deoxyuridine. dUMP + H2O <=> Deoxyuridine + Orthophosphate (R02102, EC 3.1.3.5, 3.1.3.89, 3.1.3.-). Catalysed by 5'-nucleotidase: nagD; 5'/3'-nucleotidase: surE; 5'-nucleotidase: DT104_20561; 5'-deoxynucleotidase: DT104_23881; pyrimidine 5'-nucleotidase: DT104_45461.
  Deoxyuridine => dUMP. ATP + Deoxyuridine <=> ADP + dUMP (R02099, EC 2.7.1.21). Catalysed by thymidine kinase: tdk (DT104_17201).
  dCMP => Deoxycytidine. dCMP + H2O <=> Deoxycytidine + Orthophosphate (R01664, EC 3.1.3.5, 3.1.3.89, 3.1.3.-). Catalysed by 5'-nucleotidase: nagD; 5'/3'-nucleotidase: surE; 5'-nucleotidase: DT104_20561; 5'-deoxynucleotidase: DT104_23881; pyrimidine 5'-nucleotidase: DT104_45461.
  dCMP <=> dCDP. ATP + dCMP <=> ADP + dCDP (R01665, EC 2.7.4.25). Catalysed by CMP/dCMP kinase: cmk.
  Deoxycytidine => Deoxyuridine. Deoxycytidine + H2O <=> Deoxyuridine + Ammonia (R02485, EC 3.5.4.5). Catalysed by cytidine deaminase: cdd.
  dCTP => dUTP. dCTP + H2O <=> dUTP + Ammonia (R02325, EC 3.5.4.13). Catalysed by dCTP deaminase: dcd (DT104_21811).
  dTMP => Thymidine. dTMP + H2O <=> Thymidine + Orthophosphate (R01569, EC 3.1.3.5, 3.1.3.89, 3.1.3.-). Catalysed by 5'-nucleotidase: nagD; 5'/3'-nucleotidase: surE; 5'-nucleotidase: DT104_20561; 5'-deoxynucleotidase: DT104_23881; pyrimidine 5'-nucleotidase: DT104_45461.
  Thymidine => dTMP. ATP + Thymidine <=> ADP + dTMP (R01567, EC 2.7.1.21). Catalysed by thymidine kinase: tdk.
  dTMP => Thymine. dTMP + H2O <=> Thymine + 2-Deoxy-D-ribose 1-phosphate (R12956, EC 3.2.2.10). Catalysed by pyrimidine/purine-5'-nucleotide nucleosidase: ygdH.
  Thymidine <=> Thymine. Thymidine + Orthophosphate <=> Thymine + 2-Deoxy-D-ribose 1-phosphate (R01570, EC 2.4.2.2, 2.4.2.4). Catalysed by thymidine phosphorylase: deoA (DT104_45541); purine/pyrimidine-nucleoside phosphorylase: yaiE.
  dTTP => dTMP. dTTP + H2O <=> dTMP + Diphosphate (R11323, EC 3.6.1.9, 3.6.1.-). Catalysed by nucleoside triphosphate diphosphatase: DT104_29521; nucleoside triphosphate pyrophosphatase: yhdE (DT104_33631).
  Inosine <=> IMP. ATP + Inosine <=> ADP + IMP (R01131, EC 2.7.1.73). Catalysed by inosine kinase: gsk (DT104_05341).
  Adenosine <=> Adenine. Adenosine + Orthophosphate <=> Adenine + alpha-D-Ribose 1-phosphate (R01561, EC 2.4.2.1). Catalysed by purine-nucleoside phosphorylase: xapA; purine-nucleoside phosphorylase: deoD; purine-nucleoside/S-methyl-5'-thioadenosine phosphorylase / adenosine deaminase: yfiH; purine/pyrimidine-nucleoside phosphorylase: yaiE.
  Xanthine => Xanthosine 5'-phosphate. Xanthosine 5'-phosphate + Diphosphate <=> Xanthine + 5-Phospho-alpha-D-ribose 1-diphosphate (R02142, EC 2.4.2.22, 2.4.2.8). Catalysed by hypoxanthine phosphoribosyltransferase: hpt; xanthine phosphoribosyltransferase: gpt.
  Xanthosine 5'-phosphate => Xanthosine. Xanthosine 5'-phosphate + H2O <=> Xanthosine + Orthophosphate (R02719, EC 3.1.3.5). Catalysed by 5'-nucleotidase: nagD; 5'/3'-nucleotidase: surE.
  Xanthosine <=> Xanthine. Xanthosine + Orthophosphate <=> Xanthine + alpha-D-Ribose 1-phosphate (R02297, EC 2.4.2.1). Catalysed by purine-nucleoside phosphorylase: xapA; purine-nucleoside phosphorylase: deoD; purine/pyrimidine-nucleoside phosphorylase: yaiE.
  ATP => AMP. ATP + H2O <=> AMP + Diphosphate (R00087, EC 3.6.1.9). Catalysed by nucleoside triphosphate diphosphatase: DT104_29521.
  ATP => dATP. ATP + Formate <=> dATP + CO2 + H2O (R11634, EC 1.1.98.6). Catalysed by ribonucleoside-triphosphate reductase (formate): nrdD (DT104_44401).
  GTP => GMP. GTP + H2O <=> GMP + Diphosphate (R00426, EC 3.6.1.9). Catalysed by nucleoside triphosphate diphosphatase: DT104_29521.
  GTP => dGTP. GTP + Formate <=> dGTP + CO2 + H2O (R11633, EC 1.1.98.6). Catalysed by ribonucleoside-triphosphate reductase (formate): nrdD.
  UTP => UMP. UTP + H2O <=> UMP + Diphosphate (R00662, EC 3.6.1.9, 3.6.1.-). Catalysed by nucleoside triphosphate diphosphatase: DT104_29521; nucleoside triphosphate pyrophosphatase: yhdE; UTP pyrophosphatase: DT104_32171.
  UTP => dUTP. UTP + Formate <=> dUTP + CO2 + H2O (R11635, EC 1.1.98.6). Catalysed by ribonucleoside-triphosphate reductase (formate): nrdD.
  CTP => CMP. CTP + H2O <=> CMP + Diphosphate (R00515, EC 3.6.1.65, 3.6.1.9, 3.6.1.-). Catalysed by nucleoside triphosphate diphosphatase: DT104_29521; nucleoside triphosphate pyrophosphatase: yhdE; (d)CTP diphosphatase: DT104_12771.
  CTP => dCTP. CTP + Formate <=> dCTP + CO2 + H2O (R11636, EC 1.1.98.6). Catalysed by ribonucleoside-triphosphate reductase (formate): nrdD.
  Guanosine <=> GMP. ATP + Guanosine <=> ADP + GMP (R01228, EC 2.7.1.73). Catalysed by inosine kinase: gsk.
  XTP => Xanthosine 5'-phosphate. XTP + H2O <=> Xanthosine 5'-phosphate + Diphosphate (R02720, EC 3.6.1.66). Catalysed by XTP/dITP diphosphohydrolase: DT104_31001.
  dIDP <=> dITP. ATP + dIDP <=> ADP + dITP (R03530, EC 2.7.4.6). Catalysed by nucleoside-diphosphate kinase: ndk.
  dITP => 2'-Deoxyinosine 5'-phosphate. dITP + H2O <=> 2'-Deoxyinosine 5'-phosphate + Diphosphate (R03531, EC 3.6.1.66). Catalysed by XTP/dITP diphosphohydrolase: DT104_31001.
  2'-Deoxyinosine 5'-phosphate => Deoxyinosine. 2'-Deoxyinosine 5'-phosphate + H2O <=> Deoxyinosine + Orthophosphate (R12958, EC 3.1.3.5, 3.1.3.89). Catalysed by 5'-nucleotidase: nagD; 5'/3'-nucleotidase: surE; 5'-nucleotidase: DT104_20561; 5'-deoxynucleotidase: DT104_23881.
  Deoxyinosine <=> Hypoxanthine. Deoxyinosine + Orthophosphate <=> Hypoxanthine + 2-Deoxy-D-ribose 1-phosphate (R02748, EC 2.4.2.1). Catalysed by purine-nucleoside phosphorylase: xapA; purine-nucleoside phosphorylase: deoD.
  XTP => XDP. XTP + H2O <=> XDP + Orthophosphate (R12589, EC 3.6.1.73). Catalysed by inosine/xanthosine triphosphatase: yjjX (DT104_45711).
  ITP => IDP. ITP + H2O <=> IDP + Orthophosphate (R00719, EC 3.6.1.73). Catalysed by inosine/xanthosine triphosphatase: yjjX.
  IDP <=> ITP. ATP + IDP <=> ADP + ITP (R00722, EC 2.7.4.6). Catalysed by nucleoside-diphosphate kinase: ndk.
  dAMP <=> dADP. ATP + dAMP <=> ADP + dADP (R01547, EC 2.7.4.3). Catalysed by adenylate kinase: adk.
  dAMP => Deoxyadenosine. dAMP + H2O <=> Deoxyadenosine + Orthophosphate (R02088, EC 3.1.3.5, 3.1.3.89). Catalysed by 5'-nucleotidase: nagD; 5'/3'-nucleotidase: surE; 5'-nucleotidase: DT104_20561; 5'-deoxynucleotidase: DT104_23881.
  Deoxyadenosine => Deoxyinosine. Deoxyadenosine + H2O <=> Deoxyinosine + Ammonia (R02556, EC 3.5.4.4). Catalysed by adenosine deaminase: add.
  Deoxyadenosine <=> Adenine. Deoxyadenosine + Orthophosphate <=> Adenine + 2-Deoxy-D-ribose 1-phosphate (R02557, EC 2.4.2.1). Catalysed by purine-nucleoside phosphorylase: xapA; purine-nucleoside phosphorylase: deoD.

[Modules complete in this genome]
  Adenine ribonucleotide biosynthesis, IMP => ADP,ATP (M00049)
  Guanine ribonucleotide biosynthesis, IMP => GDP,GTP (M00050)
  Pyrimidine ribonucleotide biosynthesis, UMP => UDP/UTP,CDP/CTP (M00052)
  Deoxyribonucleotide biosynthesis, ADP/GDP/CDP/UDP => dATP/dGTP/dCTP/dUTP (M00053)
  Pyrimidine deoxyribonucleotide biosynthesis, UDP => dTTP (M00938)
